# De Novo Triacylglycerol Biosynthesis TG(i-20:0/16:0/i-15:0) (SMP0107394, PW108435)

Organism: Rattus norvegicus
Category: Metabolic

## Description
A triglyceride (TG, triacylglycerol, TAG, or triacylglyceride) is an ester derived from glycerol and three fatty acids. Triglycerides are the main constituents of body fat in humans and other animals, as well as vegetable fat. They are also present in the blood to enable the bidirectional transference of adipose fat and blood glucose from the liver, and are a major component of human skin oils (Wikipedia). De novo biosynthesis of triglycerides is also known as the phosphatidic acid pathway, and it is mainly associated with the liver and adipose tissue. All membrane-localized enzymes are coloured dark green in the image. First, dihydroxyacetone phosphate (or glycerone phosphate) from glycolysis is used by the cytosolic enzyme glycerol-3-phosphate dehydrogenase [NAD(+)] to synthesize sn-glycerol 3-phosphate. Second, the mitochondrial outer membrane enzyme glycerol-3-phosphate acyltransferase esterifies an acyl-group to the sn-1 position of sn-glycerol 3-phosphate to form 1-acyl-sn-glycerol 3-phosphate (lysophosphatidic acid or LPA). The next three steps are localized to the endoplasmic reticulum membrane. The enzyme 1-acyl-sn-glycerol-3-phosphate acyltransferase converts LPA into phosphatidic acid (1,2-diacyl-sn-glycerol 3-phosphate) by esterifying an acyl-group to the sn-2 position of the glycerol backbone. Next, magnesium-dependent phosphatidate phosphatase catalyzes the conversion of phosphatidic acid into diacylglycerol. Last, the enzyme diacylglycerol O-acyltransferase synthesizes triacylglycerol from diacylglycerol and a fatty acyl-CoA.

## Steps
1. NADH + Dihydroxyacetone phosphate + Hydrogen Ion => NAD + Glycerol 3-phosphate; enzyme: Glycerol-3-phosphate dehydrogenase [NAD(+)], cytoplasmic (Gpd1l)
2. Isoeicosanoyl-CoA + Glycerol 3-phosphate => Coenzyme A + LPA(i-20:0/0:0); enzyme: Glycerol-3-phosphate acyltransferase 2, mitochondrial (Gpat2)
3. Transport: LPA(i-20:0/0:0) [Mitochondrial Outer Membrane] => LPA(i-20:0/0:0) [Endoplasmic Reticulum Membrane]
4. LPA(i-20:0/0:0) + Palmityl-CoA => Coenzyme A + PA(i-20:0/16:0); enzyme: 1-acylglycerol-3-phosphate O-acyltransferase 1
5. PA(i-20:0/16:0) + Water => DG(i-20:0/16:0/0:0) + Phosphate; enzyme: Lipin 2
6. Isopentadecanoyl-CoA + DG(i-20:0/16:0/0:0) => Coenzyme A + TG(i-20:0/16:0/i-15:0); enzyme: Diacylglycerol O-acyltransferase (Dgat1)

## Linked pathways
Glycolysis via Dihydroxyacetone phosphate

## Proteins
Glycerol-3-phosphate dehydrogenase [NAD(+)] (Gpd1l, D3ZAP9); Glycerol-3-phosphate acyltransferase 2, mitochondrial (Gpat2, D3ZI76); 1-acylglycerol-3-phosphate O-acyltransferase 1; Lipin 2; Diacylglycerol O-acyltransferase 1 (Dgat1, Q9ERM3)

## Metabolites
Coenzyme A; DG(i-20:0/16:0/0:0); Dihydroxyacetone phosphate; Glycerol 3-phosphate; Hydrogen Ion; Isoeicosanoyl-CoA; Isopentadecanoyl-CoA; LPA(i-20:0/0:0); NAD; NADH; PA(i-20:0/16:0); Palmityl-CoA; Phosphate; TG(i-20:0/16:0/i-15:0); Water